One subsystem of AGORA2 Lachnoclostridium nov ERR2230092, a genome-scale metabolic model of Lachnoclostridium nov ERR2230092, version 2.01: 11 reactions and 10 genes.
Reactions are grouped by the subsystem they have in other AGORA2 strains.

reaction | equation | compartment | EC | gene rule | PMID
adenylsuccinate lyase | N6-(1,2-Dicarboxyethyl)-AMP <-> AMP + Fumarate | cytoplasm | 4.3.2.2 | ERR2230092.contigs.RAST.CDS.1424 | -
adenylosuccinate lyase | (S)-2-[5-Amino-1-(5-phospho-D-ribosyl)imidazole-4-carboxamido]succinate <-> 5-Amino-1-(5-Phospho-D-ribosyl)imidazole-4-carboxamide + Fumarate | cytoplasm | 4.3.2.2 | ERR2230092.contigs.RAST.CDS.1424 | -
Phosphoribosylaminoimidazolecarboxamide Formyltransferase | 10-Formyltetrahydrofolate + 5-Amino-1-(5-Phospho-D-ribosyl)imidazole-4-carboxamide <-> 5-Formamido-1-(5-phospho-D-ribosyl)imidazole-4-carboxamide + 5,6,7,8-Tetrahydrofolate | cytoplasm | 2.1.2.3 | ERR2230092.contigs.RAST.CDS.2224 and ERR2230092.contigs.RAST.CDS.2224 | -
IMP Cyclohydrolase | H2O + IMP <-> 5-Formamido-1-(5-phospho-D-ribosyl)imidazole-4-carboxamide | cytoplasm | 2.1.2.3, 3.5.4.10 | ERR2230092.contigs.RAST.CDS.2224 and ERR2230092.contigs.RAST.CDS.2224 | -
Glutamine Phosphoribosyldiphosphate Amidotransferase | L-glutamine + H2O + 5-Phospho-alpha-D-ribose 1-diphosphate -> L-glutamate + Diphosphate + 5-Phospho-beta-D-ribosylamine | cytoplasm | 2.4.2.14 | ERR2230092.contigs.RAST.CDS.1425 or ERR2230092.contigs.RAST.CDS.161 | -
phosphoribosylglycinamide synthetase | ATP + Glycine + 5-Phospho-beta-D-ribosylamine -> ADP + N1-(5-Phospho-D-ribosyl)glycinamide + H+ + phosphate | cytoplasm | 6.3.4.13 | ERR2230092.contigs.RAST.CDS.1646 | -
phosphoribosylglycinamide formyltransferase, irreversible | 10-Formyltetrahydrofolate + N1-(5-Phospho-D-ribosyl)glycinamide -> N2-Formyl-N1-(5-phospho-D-ribosyl)glycinamide + H+ + 5,6,7,8-Tetrahydrofolate | cytoplasm | 2.1.2.2 | ERR2230092.contigs.RAST.CDS.1645 | -
Phosphoribosylformylglycinamidine Synthase | ATP + N2-Formyl-N1-(5-phospho-D-ribosyl)glycinamide + L-glutamine + H2O -> ADP + 2-(Formamido)-N1-(5-phospho-D-ribosyl)acetamidine + L-glutamate + H+ + phosphate | cytoplasm | 6.3.5.3 | ERR2230092.contigs.RAST.CDS.698 and unknown gene and ERR2230092.contigs.RAST.CDS.698 | -
phosphoribosylaminoimidazole synthase | ATP + 2-(Formamido)-N1-(5-phospho-D-ribosyl)acetamidine -> ADP + 5-amino-1-(5-phospho-D-ribosyl)imidazole + 2 H+ + phosphate | cytoplasm | 6.3.3.1 | ERR2230092.contigs.RAST.CDS.1644 | -
Phosphoribosylaminoimidazole carboxylase | 5-amino-1-(5-phospho-D-ribosyl)imidazole + ATP + Bicarbonate -> 5-amino-1-(5-phospho-D-ribosyl)imidazole-4-carboxylate + ADP + H+ + phosphate | cytoplasm | 4.1.1.21 | unknown gene and ERR2230092.contigs.RAST.CDS.1643 | -
phosphoribosylaminoimidazolesuccinocarboxamide synthase | 5-amino-1-(5-phospho-D-ribosyl)imidazole-4-carboxylate + L-aspartate + ATP -> (S)-2-[5-Amino-1-(5-phospho-D-ribosyl)imidazole-4-carboxamido]succinate + ADP + H+ + phosphate | cytoplasm | 6.3.2.6 | ERR2230092.contigs.RAST.CDS.2589 | -

Subsystem: Purine synthesis